One subsystem of Path2Models BMID000000140796, a genome-scale metabolic model of Synechococcus sp. (strain JA-3-3Ab): 14 reactions and 20 genes.
The model assigns no subsystems; reactions are grouped by the KEGG pathway of their KEGG reaction, so a group may be only a fragment of its pathway. Arrows are two-way because the pipeline did not curate directions.

- H(+) + UDP-N-acetylmuramoyl-L-alanyl-D-glutamyl-6-carboxy-L-lysyl-D-alanyl-D-alanine + ADP + phosphate <-> UDP-N-acetylmuramoyl-L-alanyl-D-gamma-glutamyl-meso-2,6-diaminoheptanedioate(4-) + ATP + D-alanyl-D-alanine in the intracellular. UDP-N-acetylmuramoyl-L-alanyl-D-glutamyl-meso-2,6-diaminoheptanedioate:D-alanyl-D-alanine ligase(ADP-forming) (EC 6.3.2.10, 6.3.2.15), encoded by CYA_0077 or MetaCyc_GHFX_77_MONOMER.
- H(+) + D-alanyl-D-alanine + ADP + phosphate <-> 2 D-alanine zwitterion + ATP in the intracellular. D-alanine:D-alanine ligase (ADP-forming) (EC 6.3.2.4), encoded by CYA_0110 or MetaCyc_GHFX_110_MONOMER.
- H(+) + ADP + UDP-N-acetyl-alpha-D-muramoyl-L-alanyl-gamma-D-glutamyl-L-lysyl-D-alanyl-D-alanine + phosphate <-> ATP + D-alanyl-D-alanine + UDP-N-acetylmuramoyl-L-alanyl-D-gamma-glutamyl-L-lysine(3-) in the intracellular. UDP-N-acetylmuramoyl-L-alanyl-D-glutamyl-L-lysine:alanyl-D-alanine ligase (ADP-forming) (EC 6.3.2.10), encoded by CYA_0077.
- H(+) + UDP-N-acetylmuramoyl-L-alanyl-D-gamma-glutamyl-meso-2,6-diaminoheptanedioate(4-) + ADP + phosphate <-> ATP + meso-2,6-diaminopimelic acid dizwitterion + UDP-N-acetylmuramoyl-L-alanyl-D-glutamate(4-) in the intracellular. UDP-N-acetylmuramoyl-L-alanyl-D-glutamate:(L)-meso-2,6-diaminoheptanedioate gamma-ligase (ADP-forming) (EC 6.3.2.13), encoded by CYA_0196 or MetaCyc_GHFX_193_MONOMER.
- H(+) + ADP + phosphate + UDP-N-acetylmuramoyl-L-alanyl-D-glutamate(4-) <-> UDP-N-acetylmuramoyl-L-alaninate(3-) + ATP + D-glutamate in the intracellular. UDP-N-acetylmuramoyl-L-alanine:D-glutamate ligase(ADP-forming) (EC 6.3.2.9), encoded by CYA_0960 or MetaCyc_GHFX_954_MONOMER.
- H(+) + UDP-N-acetylmuramoyl-L-alaninate(3-) + ADP + phosphate <-> ATP + L-alanine zwitterion + UDP-N-acetyl-alpha-D-muramate in the intracellular. UDP-N-acetylmuramate:L-alanine ligase (ADP-forming) (EC 6.3.2.8), encoded by CYA_1876 or MetaCyc_GHFX_1868_MONOMER.
- H(+) + NADH(2-) + UDP-N-acetyl-3-O-(1-carboxylatovinyl)-alpha-D-glucosamine <-> UDP-N-acetyl-alpha-D-muramate + NAD(+) in the intracellular. UDP-N-acetylmuramate:NADP+ oxidoreductase (EC 1.1.1.158), encoded by CYA_1875.
- H(+) + UDP-N-acetyl-3-O-(1-carboxylatovinyl)-alpha-D-glucosamine + NADPH <-> NADP(+) + UDP-N-acetyl-alpha-D-muramate in the intracellular. UDP-N-acetylmuramate:NADP+ oxidoreductase (EC 1.1.1.158), encoded by CYA_1875 or MetaCyc_GHFX_1867_MONOMER.
- H2O + Undecaprenyl diphosphate <-> H(+) + ditrans,octacis-undecaprenyl phosphate + phosphate in the intracellular. undecaprenyl-diphosphate phosphohydrolase (EC 3.6.1.27), encoded by CYA_0087 or MetaCyc_GHFX_88_MONOMER.
- undecaprenyldiphosphonato-N-acetylmuramoyl-L-alanyl-D-gamma-glutamyl-L-lysyl-D-alanyl-D-alanine + UMP(2-) <-> UDP-N-acetyl-alpha-D-muramoyl-L-alanyl-gamma-D-glutamyl-L-lysyl-D-alanyl-D-alanine + ditrans,octacis-undecaprenyl phosphate in the intracellular. UDPMurAc(oyl-L-Ala-D-gamma-Glu-L-Lys-D-Ala-D-Ala):undecaprenyl-phosphate phospho-N-acetylmuramoyl-pentapeptide-transferase (EC 2.7.8.13), encoded by CYA_1982.
- UDP-N-acetylmuramoyl-L-alanyl-D-glutamyl-6-carboxy-L-lysyl-D-alanyl-D-alanine + ditrans,octacis-undecaprenyl phosphate <-> N-acetylmuramoyl-L-alanyl-D-glutamyl-meso-2,6-diaminopimelyl-D-alanyl-D-alanine-diphosphoundecaprenol + UMP(2-) in the intracellular. UDP-N-acetylmuramoyl-L-alanyl-gamma-D-glutamyl-meso-2,6-diaminopimeloyl-D-alanyl-D-alanine:undecaprenyl-phosphate phospho-N-acetylmuramoyl-pentapeptide-transferase (EC 2.7.8.13), encoded by CYA_1982 or MetaCyc_GHFX_1974_MONOMER.
- H(+) + N-acetylmuramoyl-L-alanyl-D-glutamyl-meso-2,6-diaminopimelyl-D-alanyl-D-alanine-diphosphoundecaprenyl-N-acetylglucosamine + UDP <-> N-acetylmuramoyl-L-alanyl-D-glutamyl-meso-2,6-diaminopimelyl-D-alanyl-D-alanine-diphosphoundecaprenol + UDP-N-acetyl-alpha-D-glucosamine(2-) in the intracellular. UDP-N-acetyl-D-glucosamine:undecaprenyl-diphospho-N-acetylmuramoyl-L-alanyl-gamma-D-glutamyl-meso-2,6-diaminopimeloyl-D-alanyl-D-alanine 4-beta-N-acetylglucosaminlytransferase (EC 2.4.1.227), encoded by CYA_0847 or MetaCyc_GHFX_841_MONOMER.
- UDP-N-acetyl-alpha-D-glucosamine(2-) + phosphoenolpyruvate <-> UDP-N-acetyl-3-O-(1-carboxylatovinyl)-alpha-D-glucosamine + phosphate in the intracellular. Phosphoenolpyruvate:UDP-N-acetyl-D-glucosamine 1-carboxyvinyl-transferase (EC 2.5.1.7), encoded by CYA_1988 or MetaCyc_GHFX_1980_MONOMER.
- H(+) + undecaprenyldiphosphonato-N-acetyl-(N-acetylglucosaminyl)muramoyl-L-alanyl-gamma-D-glutamyl-L-lysyl-D-alanyl-D-alanine + UDP <-> undecaprenyldiphosphonato-N-acetylmuramoyl-L-alanyl-D-gamma-glutamyl-L-lysyl-D-alanyl-D-alanine + UDP-N-acetyl-alpha-D-glucosamine(2-) in the intracellular. UDP-N-acetyl-D-glucosamine:N-acetyl-alpha-D-muramyl(oyl-L-Ala-gamma-D-Glu-L-Lys-D-Ala-D-Ala)-diphosphoundecaprenol 4-beta-N-acetylglucosaminlytransferase (EC 2.4.1.227), encoded by CYA_0847 or MetaCyc_GHFX_841_MONOMER.

Genes: CYA_0077, MetaCyc_GHFX_77_MONOMER, CYA_0196, MetaCyc_GHFX_193_MONOMER, CYA_1876, MetaCyc_GHFX_1868_MONOMER, CYA_0960, MetaCyc_GHFX_954_MONOMER, CYA_0110, MetaCyc_GHFX_110_MONOMER, CYA_1988, MetaCyc_GHFX_1980_MONOMER, CYA_1875, MetaCyc_GHFX_1867_MONOMER, CYA_0087, MetaCyc_GHFX_88_MONOMER, CYA_0847, MetaCyc_GHFX_841_MONOMER, CYA_1982, MetaCyc_GHFX_1974_MONOMER

Subsystem: Peptidoglycan biosynthesis